One subsystem of B_longum_NCC2705 (cumbof/muODE), a genome-scale metabolic model of an organism or community that the file does not name: 5 reactions and 5 genes.

- CO2 + H2O + 2 ATP + NH3 => 3 H+ + 2 ADP + Phosphate + Carbamoylphosphate in the cytosol. Carbon-dioxide:ammonia ligase (ADP-forming,carbamate-phosphorylating) (EC 6.3.4.16), encoded by NC_004307_2_69.
- Carbamoylphosphate + Ornithine => H+ + Phosphate + Citrulline in the cytosol. Carbamoyl-phosphate:L-ornithine carbamoyltransferase (EC 2.1.3.3), encoded by NC_004307_2_756.
- ATP + L-Aspartate + Citrulline => 2 H+ + AMP + PPi + L-Argininosuccinate in the cytosol. L-Citrulline:L-aspartate ligase (AMP-forming) (EC 6.3.4.5), encoded by NC_004307_2_754.
- L-Argininosuccinate <=> Fumarate + L-Arginine in the cytosol. 2-(Nomega-L-arginino)succinate arginine-lyase (fumarate-forming) (EC 4.3.2.1), encoded by NC_004307_2_753.
- 2 ATP + NH3 + H2CO3 => 2 H+ + 2 ADP + Phosphate + Carbamoylphosphate in the cytosol. rxn07456 (EC 6.3.5.5), encoded by NC_004307_2_68 and NC_004307_2_69.

Subsystem: urea cycle